# Cardiolipin Biosynthesis CL(10:0/i-12:0/18:0/i-20:0) (SMP0180267)

Organism: Homo sapiens
Category: Metabolic

## Description
Cardiolipin (CL) is an important component of the inner mitochondrial membrane where it constitutes about 20% of the total lipid composition. It is essential for the optimal function of numerous enzymes that are involved in mitochondrial energy metabolism (Wikipedia). Cardiolipin biosynthesis occurs mainly in the mitochondria, but there also exists an alternative synthesis route for CDP-diacylglycerol that takes place in the endoplasmic reticulum. This second route may supplement this pathway. All membrane-localized enzymes are coloured dark green in the image. First, dihydroxyacetone phosphate (or glycerone phosphate) from glycolysis is used by the cytosolic enzyme glycerol-3-phosphate dehydrogenase [NAD(+)] to synthesize sn-glycerol 3-phosphate. Second, the mitochondrial outer membrane enzyme glycerol-3-phosphate acyltransferase esterifies an acyl-group to the sn-1 position of sn-glycerol 3-phosphate to form 1-acyl-sn-glycerol 3-phosphate (lysophosphatidic acid or LPA). Third, the enzyme 1-acyl-sn-glycerol-3-phosphate acyltransferase converts LPA into phosphatidic acid (PA or 1,2-diacyl-sn-glycerol 3-phosphate) by esterifying an acyl-group to the sn-2 position of the glycerol backbone. PA is then transferred to the inner mitochondrial membrane to continue cardiolipin synthesis. Fourth, magnesium-dependent phosphatidate cytidylyltransferase catalyzes the conversion of PA into CDP-diacylglycerol. Fifth, CDP-diacylglycerol--glycerol-3-phosphate 3-phosphatidyltransferase synthesizes phosphatidylglycerophosphate (PGP). Sixth, phosphatidylglycerophosphatase and protein-tyrosine phosphatase dephosphorylates PGP to form phosphatidylglycerol (PG). Last, cardiolipin synthase catalyzes the synthesis of cardiolipin by transferring a phosphatidyl group from a second CDP-diacylglycerol to PG. It requires a divalent metal cation cofactor.

## References
PMID 16678169, PMID 21173190, PMID 22409430, PMID 16460752, PMID 24549054, PMID 7772607, PMID 14702039, PMID 17974005